Lactobacillus brevis strain BDGP6 (Tjmoutinho/Lactobacillus): Histidine metabolism
Organism: Levilactobacillus brevis
4 reactions and 4 genes.
The model file names no subsystems; reactions are grouped by the subsystem or pathway that their identifiers have in BiGG, VMH, KEGG or MetaCyc, so a group may be only a fragment of its pathway.

1. beta-Alanyl-N(pai)-methyl-L-histidine hydrolase, EC 3.4.13.20, 3.4.13.5
   H2O + Anserine <=> beta-Alanine + 1-Methylhistidine  (cytosol)
   Genes: 1580_._171_._peg_._859

2. N-Formyl-L-aspartate amidohydrolase, EC 3.5.1.15, 3.5.1.8
   H2O + N-Formyl-L-aspartate <=> L-Aspartate + Formate  (cytosol)
   Genes: 1580_._171_._peg_._1514

3. Imidazole acetaldehyde:NAD+ oxidoreductase, EC 1.2.1.3
   H2O + NAD + Imidazole acetaldehyde => NADH + 2 H+ + 4-Imidazoleacetate  (cytosol)
   Genes: 1580_._171_._peg_._1686

4. 5-Formiminotetrahydrofolate:L-glutamate N-formiminotransferase, EC 2.1.2.5
   L-Glutamate + 5-Formiminotetrahydrofolate <=> Tetrahydrofolate + N-Formimino-L-glutamate  (cytosol)
   Genes: 1580_._171_._peg_._629